265669.9 (emmamglass/PATHGENN): Styrene degradation
Organism: Listeria monocytogenes serotype 4b str. F2365
4 reactions and 6 genes.
The model file names no subsystems; reactions are grouped by the subsystem or pathway that their identifiers have in BiGG, VMH, KEGG or MetaCyc, so a group may be only a fragment of its pathway.
Identifiers like fbt:D770_25305 are KEGG genes, often of other species, which seem to stand in for this genome's matching genes.

1. Acrylamidase, EC 3.5.1.4
   Acrylamide + H2O => Acrylate + NH3  (cytosol)
   Genes: fbt:D770_25305 or lmf:LMOf2365_2576 or lagg:B0E33_10030 or lmf:LMOf2365_0866

2. rxn03704, EC 1.13.11.2
   3-Vinylcatechol + O2 => 2-Hydroxy-6-oxoocta-2,4,7-trienoate + H+  (cytosol)
   Genes: lmf:LMOf2365_0677

3. rxn03798, EC 2.8.3.1
   Acetate + Lactoyl-CoA <=> Acetyl-CoA + L-Lactate  (cytosol)
   Genes: lmf:LMOf2365_2204

4. R05450, EC 1.14.13.-
   2-Hydroxyphenylacetate + NADH + O2 + H+ => Homogentisate + H2O + NAD  (cytosol)

Genes: fbt:D770_25305, lmf:LMOf2365_2576, lagg:B0E33_10030, lmf:LMOf2365_0866, lmf:LMOf2365_0677, lmf:LMOf2365_2204